28131.7 (emmamglass/Bacterial_Pathogens_GENRE_Database): D-Alanine metabolism
Organism: Prevotella intermedia
3 reactions and 4 genes.
The model file names no subsystems; reactions are grouped by the subsystem or pathway that their identifiers have in BiGG, VMH, KEGG or MetaCyc, so a group may be only a fragment of its pathway.
Identifiers like aps:CFPG_122 are KEGG genes, often of other species, which seem to stand in for this genome's matching genes.

1. ALAR, EC 5.1.1.1
   L-Alanine ⇌ D-Alanine  (cytosol)
   Genes: aps:CFPG_122

2. D-Alanine:poly(ribitol phosphate) ligase (AMP-forming), EC 6.1.1.13
   D-Alanine + (Ribitol phosphate)n + ATP ⇌ O-D-Alanyl-poly(ribitol phosphate) + PPi + AMP + H+  (cytosol)
   Genes: ppc:HMPREF9154_3069

3. ALAALAr, EC 6.3.2.4
   ATP + 2 D-Alanine → ADP + Phosphate + H+ + Ala-Ala  (cytosol)
   Genes: hhy:Halhy_2387 or pit:PIN17_A0435

Genes: ppc:HMPREF9154_3069, aps:CFPG_122, hhy:Halhy_2387, pit:PIN17_A0435